Path2Models BMID000000140250: N-Glycan biosynthesis
Organism: Bacillus anthracis str. Sterne
1 reaction and 1 gene.
The model assigns no subsystems; reactions are grouped by the KEGG pathway of their KEGG reaction, so a group may be only a fragment of its pathway. Arrows are two-way because the pipeline did not curate directions.

1. GDPmannose:dolichyl-phosphate O-beta-D-mannosyltransferase, EC 2.4.1.83
   H(+) + GDP-alpha-D-mannose + Dolichyl phosphate <-> Dolichyl phosphate D-mannose + GDP(2-)  (intracellular)
   Genes: BAS5287
   KEGG R01009